# Cardiolipin Biosynthesis CL(a-13:0/15:0/23:0/24:0) (SMP0678763)

Organism: Rattus norvegicus
Category: Metabolite Pathway / Metabolic
Propagated by homology from SMP0232114

## Summary
Cardiolipin (CL) is an important component of the inner mitochondrial membrane where it constitutes about 20% of the total lipid composition. It is essential for the optimal function of numerous enzymes that are involved in mitochondrial energy metabolism (Wikipedia). Cardiolipin biosynthesis occurs mainly in the mitochondria, but there also exists an alternative synthesis route for CDP-diacylglycerol that takes place in the endoplasmic reticulum. This second route may supplement this pathway. All membrane-localized enzymes are coloured dark green in the image. First, dihydroxyacetone phosphate (or glycerone phosphate) from glycolysis is used by the cytosolic enzyme glycerol-3-phosphate dehydrogenase [NAD(+)] to synthesize sn-glycerol 3-phosphate. Second, the mitochondrial outer membrane enzyme glycerol-3-phosphate acyltransferase esterifies an acyl-group to the sn-1 position of sn-glycerol 3-phosphate to form 1-acyl-sn-glycerol 3-phosphate (lysophosphatidic acid or LPA). Third, the enzyme 1-acyl-sn-glycerol-3-phosphate acyltransferase converts LPA into phosphatidic acid (PA or 1,2-diacyl-sn-glycerol 3-phosphate) by esterifying an acyl-group to the sn-2 position of the glycerol backbone. PA is then transferred to the inner mitochondrial membrane to continue cardiolipin synthesis. Fourth, magnesium-dependent phosphatidate cytidylyltransferase catalyzes the conversion of PA into CDP-diacylglycerol. Fifth, CDP-diacylglycerol--glycerol-3-phosphate 3-phosphatidyltransferase synthesizes phosphatidylglycerophosphate (PGP). Sixth, phosphatidylglycerophosphatase and protein-tyrosine phosphatase dephosphorylates PGP to form phosphatidylglycerol (PG). Last, cardiolipin synthase catalyzes the synthesis of cardiolipin by transferring a phosphatidyl group from a second CDP-diacylglycerol to PG. It requires a divalent metal cation cofactor.

## References
PMID 15057822, PMID 22673903, PMID 15489334, PMID 15632090